bin.1.orig (franciscozorrilla/metaGEM): Exchange and demand reactions
Organism: an organism or community that the file does not name
82 reactions.

Boundary reactions, extracellular space, both ways: D-Glucose; H2O; H+; L-Leucine; L-Alanine; Chloride; L-alanine-D-glutamate-meso-2,6-diaminoheptanedioate-D-alanine; Acetaldehyde; Choline; Phosphate; Riboflavin; R Acetoin; Ammonium; Agmatine; L-Asparagine; L-Glutamine; L-Serine; L-Threonine; L-Arginine; AMP; Cys-Gly; Fe3+; L-Lysine; Ornithine; L-Aspartate; L-Phenylalanine; Potassium; Benzoate; Calcium; 1,5-Diaminopentane; Citrate; Magnesium; Mn2+; Co2+; Zinc; Succinate; Formate; CMP; CO2; Coenzyme A; Cu2+; O2; L-Cystathionine; L-Glutamate; Diacetyl; Deoxyribose; DTMP; Fe2+; Enterochelin; Fe-enterobactin; Folate; D-Gluconate; D-Glucuronate; Glycogen; GMP; Hydrogen sulfide; L-Histidine; 4-Hydroxyphenylacetate; Taurine; L-Isoleucine; Indole; L-Methionine; Undecaprenyl-diphospho-N-acetylmuramoyl-(N-acetylglucosamine)-L-ala-D-glu-meso-2,6-diaminopimeloyl-D-ala-D-ala; Nitrogen; Nicotinate; NMN; UMP; Phenylacetic acid; Putrescine; Quinate; Sulfate; L-Tyrosine; L-Valine; Spermidine; Salmochelin-S4-Fe-III; Salmochelin-S4; Tetrathionate; Thiamin; Thiosulfate; Uracil; D-Xylose.
Boundary reactions, extracellular space, leaves the system: Adenine.